Path2Models BMID000000141848: C5-Branched dibasic acid metabolism
Organism: Jannaschia sp. (strain CCS1)
7 reactions and 18 genes.
The model assigns no subsystems; reactions are grouped by the KEGG pathway of their KEGG reaction, so a group may be only a fragment of its pathway. Arrows are two-way because the pipeline did not curate directions.

1. R03898 (MNXR15483_i), EC 4.2.1.35
   H2O + citraconate(2-) <=> D-erythro-3-methylmalate(2-)  (intracellular)
   Genes: Jann_0123 or Jann_0135 or Jann_3760 or Jann_3761
   KEGG R03898

2. (2R,3S)-3-methylmalate:NAD+ oxidoreductase (MNXR14719_i), EC 1.1.1.85, 1.1.1.n5
   NADH(2-) + CO(2) + 2-oxobutanoate <=> D-erythro-3-methylmalate(2-) + NAD(+)  (intracellular)
   Genes: Jann_0128
   KEGG R00994

3. (R)-2-Methylmalate hydro-lyase (MNXR7636_i), EC 4.2.1.35
   H2O + citraconate(2-) <=> D-citramalate(2-)  (intracellular)
   Genes: Jann_0123 or Jann_0135 or Jann_3760 or Jann_3761
   KEGG R03896

4. pyruvate:pyruvate acetaldehydetransferase (decarboxylating) (MNXR392_i), EC 2.2.1.6, 4.1.3.18
   H(+) + 2 pyruvate <=> CO(2) + 2-acetyllactate  (intracellular)
   Genes: Jann_0137 or Jann_1406 or Jann_1893 or Jann_1897 or Jann_3204 or Jann_3820 or MetaCyc_GI1R_1417_MONOMER or MetaCyc_GI1R_1908_MONOMER or MetaCyc_GI1R_1912_MONOMER
   KEGG R00006, R00226

5. R05076 (MNXR59771_i)
   H2O + mesaconyl-C1-CoA <=> (2R,3S)-β-methylmalyl-CoA  (intracellular)
   Genes: Jann_0813
   KEGG R05076

6. L-erythro-3-Methylmalyl-CoA glyoxylate-lyase (propanoyl-CoA-forming) (MNXR14704_i), EC 4.1.3.24
   glyoxylate + propionyl-CoA(4-) <=> (2R,3S)-β-methylmalyl-CoA  (intracellular)
   Genes: Jann_0471
   KEGG R00934

7. Itaconate:CoA ligase (ADP-forming) (MNXR3139_i), EC 6.2.1.5
   CoA + itaconate(2-) + ATP <=> itaconyl-CoA(5-) + ADP + phosphate  (intracellular)
   Genes: Jann_0821 or Jann_0827
   KEGG R02404